Biosynthesis of secondary metabolites - Ligilactobacillus salivarius UCC118
KEGG pathway lsl01110
Organism: Ligilactobacillus salivarius UCC118 (Prokaryotes > Bacteria > Bacilli > Ligilactobacillus)
Derived from the reference map by orthology, which does not show that the pathway is active here.
Class: Pathway map

Threonine biosynthesis, aspartate => homoserine => threonine (module M00018, complete in this genome)
(1) L-Aspartate <=> 4-Phospho-L-aspartate. ATP + L-Aspartate <=> ADP + 4-Phospho-L-aspartate (R00480, EC 2.7.2.4). Catalysed by aspartate kinase: lysC (LSL_1058).
(2) 4-Phospho-L-aspartate <=> L-Aspartate 4-semialdehyde. L-Aspartate 4-semialdehyde + Orthophosphate + NADP+ <=> 4-Phospho-L-aspartate + NADPH + H+ (R02291, EC 1.2.1.11). Catalysed by aspartate-semialdehyde dehydrogenase: asd (LSL_0313).
(3) L-Aspartate 4-semialdehyde <=> L-Homoserine. L-Homoserine + NAD+ <=> L-Aspartate 4-semialdehyde + NADH + H+ (R01773, EC 1.1.1.3). Catalysed by homoserine dehydrogenase: thrA (LSL_1519). Alternatively: L-Homoserine + NADP+ <=> L-Aspartate 4-semialdehyde + NADPH + H+ (R01775, EC 1.1.1.3). Catalysed by homoserine dehydrogenase: thrA.
(4) L-Homoserine <=> O-Phospho-L-homoserine. ATP + L-Homoserine <=> ADP + O-Phospho-L-homoserine (R01771, EC 2.7.1.39). Catalysed by homoserine kinase: thrB (LSL_1518).
(5) O-Phospho-L-homoserine <=> L-Threonine. O-Phospho-L-homoserine + H2O <=> L-Threonine + Orthophosphate (R01466, EC 4.2.3.1). Catalysed by threonine synthase: thrC (LSL_1521).

dTDP-L-Rha biosynthesis, Glc-1P => dTDP-L-Rha (module M00793, complete in this genome)
(1) D-Glucose 1-phosphate <=> dTDP-glucose. dTTP + D-Glucose 1-phosphate <=> Diphosphate + dTDP-glucose (R02328, EC 2.7.7.24). Catalysed by glucose-1-phosphate thymidylyltransferase: rfbA (LSL_1572).
(2) dTDP-glucose <=> dTDP-4-oxo-6-deoxy-D-glucose. dTDP-glucose <=> dTDP-4-oxo-6-deoxy-D-glucose + H2O (R06513, EC 4.2.1.46). Catalysed by dTDP-glucose 4,6-dehydratase: rfbB (LSL_1570).
(3) dTDP-4-oxo-6-deoxy-D-glucose <=> dTDP-4-dehydro-beta-L-rhamnose (R06514, EC 5.1.3.13). Catalysed by dTDP-4-dehydrorhamnose 3,5-epimerase: rfbC (LSL_1571).
(4) dTDP-4-dehydro-beta-L-rhamnose <=> dTDP-L-rhamnose. dTDP-L-rhamnose + NADP+ <=> dTDP-4-dehydro-beta-L-rhamnose + NADPH + H+ (R02777, EC 1.1.1.133). Catalysed by dTDP-4-dehydrorhamnose reductase: rfbD (LSL_1569).

C10-C20 isoprenoid biosynthesis, bacteria (module M00364, complete in this genome)
(1) Dimethylallyl diphosphate + Isopentenyl diphosphate <=> Geranyl diphosphate. Dimethylallyl diphosphate + Isopentenyl diphosphate <=> Diphosphate + Geranyl diphosphate (R01658, EC 2.5.1.1). Catalysed by geranylgeranyl diphosphate synthase, type II: ispA (LSL_0536).
(2) Geranyl diphosphate + Isopentenyl diphosphate <=> trans,trans-Farnesyl diphosphate. Geranyl diphosphate + Isopentenyl diphosphate <=> Diphosphate + trans,trans-Farnesyl diphosphate (R02003, EC 2.5.1.10). Catalysed by geranylgeranyl diphosphate synthase, type II: ispA.
(3) trans,trans-Farnesyl diphosphate + Isopentenyl diphosphate <=> Geranylgeranyl diphosphate. trans,trans-Farnesyl diphosphate + Isopentenyl diphosphate <=> Diphosphate + Geranylgeranyl diphosphate (R02061, EC 2.5.1.29). Catalysed by geranylgeranyl diphosphate synthase, type II: ispA.

Cysteine biosynthesis, serine => cysteine (module M00021, complete in this genome)
(1) L-Serine <=> O-Acetyl-L-serine. L-Serine + Acetyl-CoA <=> O-Acetyl-L-serine + CoA (R00586, EC 2.3.1.30). Catalysed by serine O-acetyltransferase: metA (LSL_1717).
(2) O-Acetyl-L-serine + Hydrogen sulfide <=> L-Cysteine. O-Acetyl-L-serine + Hydrogen sulfide <=> L-Cysteine + Acetate (R00897, EC 2.5.1.47). Catalysed by cysteine synthase: cysK (LSL_0026), cysK (LSL_1718).

Lysine biosynthesis, DAP aminotransferase pathway, aspartate => lysine (module M00527, partly present)
(1) L-Aspartate <=> 4-Phospho-L-aspartate. Reaction R00480 (lysC), as in step 1 of module M00018.
(2) 4-Phospho-L-aspartate <=> L-Aspartate 4-semialdehyde. Reaction R02291 (asd), as in step 2 of module M00018.
(3) L-Aspartate 4-semialdehyde <=> (2S,4S)-4-Hydroxy-2,3,4,5-tetrahydrodipicolinate. L-Aspartate 4-semialdehyde + Pyruvate <=> (2S,4S)-4-Hydroxy-2,3,4,5-tetrahydrodipicolinate + H2O (R10147, EC 4.3.3.7). Catalysed by 4-hydroxy-tetrahydrodipicolinate synthase: dapA (LSL_0639).
(4) (2S,4S)-4-Hydroxy-2,3,4,5-tetrahydrodipicolinate <=> 2,3,4,5-Tetrahydrodipicolinate. 2,3,4,5-Tetrahydrodipicolinate + NAD+ + H2O <=> (2S,4S)-4-Hydroxy-2,3,4,5-tetrahydrodipicolinate + NADH + H+ (R04198, EC 1.17.1.8). Catalysed by 4-hydroxy-tetrahydrodipicolinate reductase: dapB (LSL_0705). Alternatively: 2,3,4,5-Tetrahydrodipicolinate + NADP+ + H2O <=> (2S,4S)-4-Hydroxy-2,3,4,5-tetrahydrodipicolinate + NADPH + H+ (R04199, EC 1.17.1.8). Catalysed by 4-hydroxy-tetrahydrodipicolinate reductase: dapB.
(5) 2,3,4,5-Tetrahydrodipicolinate <=> LL-2,6-Diaminoheptanedioate. Reaction R07613. No gene is listed for this step.
(6) LL-2,6-Diaminoheptanedioate <=> meso-2,6-Diaminoheptanedioate (R02735, EC 5.1.1.7). Catalysed by diaminopimelate epimerase: dapF (LSL_0856).
(7) meso-2,6-Diaminoheptanedioate <=> L-Lysine. meso-2,6-Diaminoheptanedioate <=> L-Lysine + CO2 (R00451, EC 4.1.1.20). Catalysed by diaminopimelate decarboxylase: lysA (LSL_1004).

C5 isoprenoid biosynthesis, mevalonate pathway (module M00095, partly present)
(1) Acetyl-CoA <=> Acetoacetyl-CoA. Reaction R00238. No gene is listed for this step.
(2) Acetoacetyl-CoA + Acetyl-CoA <=> (S)-3-Hydroxy-3-methylglutaryl-CoA. (S)-3-Hydroxy-3-methylglutaryl-CoA + CoA <=> Acetyl-CoA + H2O + Acetoacetyl-CoA (R01978, EC 2.3.3.10). Catalysed by hydroxymethylglutaryl-CoA synthase: LSL_0526.
(3) (S)-3-Hydroxy-3-methylglutaryl-CoA <=> (R)-Mevalonate. Reaction R02082. No gene is listed for this step.
(4) (R)-Mevalonate <=> (R)-5-Phosphomevalonate. ATP + (R)-Mevalonate <=> ADP + (R)-5-Phosphomevalonate (R02245, EC 2.7.1.36). Catalysed by mevalonate kinase: eRG (LSL_0685).
(5) (R)-5-Phosphomevalonate <=> (R)-5-Diphosphomevalonate. ATP + (R)-5-Phosphomevalonate <=> ADP + (R)-5-Diphosphomevalonate (R03245, EC 2.7.4.2). Catalysed by phosphomevalonate kinase: LSL_0683.
(6) (R)-5-Diphosphomevalonate <=> Isopentenyl diphosphate. ATP + (R)-5-Diphosphomevalonate <=> ADP + Orthophosphate + Isopentenyl diphosphate + CO2 (R01121, EC 4.1.1.33). Catalysed by diphosphomevalonate decarboxylase: LSL_0684.
(7) Isopentenyl diphosphate <=> Dimethylallyl diphosphate (R01123, EC 5.3.3.2). Catalysed by isopentenyl-diphosphate Delta-isomerase: LSL_0682.

Ornithine-ammonia cycle (module M00978, partly present)
(1) Ammonia <=> L-Glutamine. ATP + L-Glutamate + Ammonia <=> ADP + Orthophosphate + L-Glutamine (R00253, EC 6.3.1.2). Catalysed by glutamine synthetase: glnA (LSL_0558).
(2) L-Glutamine <=> Carbamoyl phosphate. 2 ATP + L-Glutamine + HCO3- + H2O <=> 2 ADP + Orthophosphate + L-Glutamate + Carbamoyl phosphate (R00575, EC 6.3.5.5). Catalysed by carbamoyl-phosphate synthase large subunit: carB (LSL_0193); carbamoyl-phosphate synthase small subunit: carA (LSL_0192), carA (LSL_0829).
(3) Carbamoyl phosphate <=> L-Citrulline. Reaction R01398. No gene is listed for this step.
(4) L-Citrulline <=> N-(L-Arginino)succinate. ATP + L-Citrulline + L-Aspartate <=> AMP + Diphosphate + N-(L-Arginino)succinate (R01954, EC 6.3.4.5). Catalysed by argininosuccinate synthase: argG (LSL_0306).
(5) N-(L-Arginino)succinate <=> L-Arginine. N-(L-Arginino)succinate <=> Fumarate + L-Arginine (R01086, EC 4.3.2.1). Catalysed by argininosuccinate lyase: argH (LSL_0305).
(6) L-Arginine <=> CO2 + Ammonia. Reaction R13308. No gene is listed for this step.

Trehalose biosynthesis, D-glucose-1P => trehalose (module M00565, partly present)
(1) D-Glucose 1-phosphate <=> ADP-glucose. ATP + D-Glucose 1-phosphate <=> Diphosphate + ADP-glucose (R00948, EC 2.7.7.27). Catalysed by glucose-1-phosphate adenylyltransferase: glgC (LSL_1292), glgC (LSL_1293).
(2) ADP-glucose <=> Amylose. ADP-glucose + Amylose <=> ADP + Amylose (R02421, EC 2.4.1.21). Catalysed by starch synthase: glgA (LSL_1291).
(3) Amylose <=> Starch (R02110, EC 2.4.1.18). Catalysed by 1,4-alpha-glucan branching enzyme: glgB (LSL_1294).
(4) Starch <=> Maltodextrin. Reaction R11261. No gene is listed for this step.
(5) Maltodextrin <=> 1-alpha-D-[(1->4)-alpha-D-Glucosyl](n-1)-alpha-D-glucopyranoside. Reaction R01824. No gene is listed for this step.
(6) 1-alpha-D-[(1->4)-alpha-D-Glucosyl](n-1)-alpha-D-glucopyranoside <=> alpha,alpha-Trehalose. Reaction R11256. No gene is listed for this step.

Further reactions
(S)-3-Hydroxy-3-methylglutaryl-CoA <=> (R)-Mevalonate. (R)-Mevalonate + CoA + 2 NAD+ <=> (S)-3-Hydroxy-3-methylglutaryl-CoA + 2 NADH + 2 H+ (R02081, EC 1.1.1.88). Catalysed by hydroxymethylglutaryl-CoA reductase: LSL_0224.
2-Succinylbenzoate <=> 2-Succinylbenzoyl-CoA. ATP + 2-Succinylbenzoate + CoA <=> AMP + Diphosphate + 2-Succinylbenzoyl-CoA (R04030, EC 6.2.1.26). Catalysed by o-succinylbenzoate---CoA ligase: menE (LSL_0175).
2-Succinylbenzoyl-CoA <=> 1,4-Dihydroxy-2-naphthoyl-CoA. 2-Succinylbenzoyl-CoA <=> 1,4-Dihydroxy-2-naphthoyl-CoA + H2O (R07263, EC 4.1.3.36). Catalysed by naphthoate synthase: menB (LSL_0174).
1,4-Dihydroxy-2-naphthoyl-CoA <=> 1,4-Dihydroxy-2-naphthoate. 1,4-Dihydroxy-2-naphthoyl-CoA + H2O <=> 1,4-Dihydroxy-2-naphthoate + CoA (R07262, EC 3.1.2.28). Catalysed by 1,4-dihydroxy-2-naphthoyl-CoA hydrolase: comA (LSL_0173).
Pyruvate <=> (S)-2-Acetolactate. (S)-2-Acetolactate + CO2 <=> 2 Pyruvate (R00226, EC 2.2.1.6). Catalysed by acetolactate synthase I/II/III large subunit: LSL_0186.
3-Methyl-2-oxobutanoic acid <=> L-Valine. L-Valine + 2-Oxoglutarate <=> 3-Methyl-2-oxobutanoic acid + L-Glutamate (R01214, EC 2.6.1.42). Catalysed by branched-chain amino acid aminotransferase: ilvE (LSL_0063).
2-Oxobutanoate <=> (S)-2-Aceto-2-hydroxybutanoate. Pyruvate + 2-Oxobutanoate <=> (S)-2-Aceto-2-hydroxybutanoate + CO2 (R08648, EC 2.2.1.6). Catalysed by acetolactate synthase I/II/III large subunit: LSL_0186.
(S)-3-Methyl-2-oxopentanoic acid <=> L-Isoleucine. L-Isoleucine + 2-Oxoglutarate <=> (S)-3-Methyl-2-oxopentanoic acid + L-Glutamate (R02199, EC 2.6.1.42). Catalysed by branched-chain amino acid aminotransferase: ilvE.
2-Phosphoglycolate <=> Glycolate. 2-Phosphoglycolate + H2O <=> Glycolate + Orthophosphate (R01334, EC 3.1.3.18). Catalysed by phosphoglycolate phosphatase: LSL_1502.
Glycine <=> L-Serine. 5,10-Methylenetetrahydrofolate + Glycine + H2O <=> Tetrahydrofolate + L-Serine (R00945, EC 2.1.2.1). Catalysed by glycine hydroxymethyltransferase: glyA (LSL_0878).
Hydroxypyruvate <=> D-Glycerate. D-Glycerate + NAD+ <=> Hydroxypyruvate + NADH + H+ (R01388, EC 1.1.1.29). Catalysed by glycerate dehydrogenase: serA (LSL_1099).
Glycine <=> Ammonia. Glycine + Tetrahydrofolate + NAD+ <=> 5,10-Methylenetetrahydrofolate + Ammonia + CO2 + NADH + H+ (R01221, EC 1.4.1.27). Catalysed by dihydrolipoyl dehydrogenase: lpd (LSL_0156).
5-Amino-6-(5'-phospho-D-ribitylamino)uracil <=> 5-Amino-6-(1-D-ribitylamino)uracil. 5-Amino-6-(5'-phospho-D-ribitylamino)uracil + H2O <=> 5-Amino-6-(1-D-ribitylamino)uracil + Orthophosphate (R07280, EC 3.1.3.104). Catalysed by 5-amino-6-(5-phospho-D-ribitylamino)uracil phosphatase: LSL_1002.
Riboflavin <=> FMN. ATP + Riboflavin <=> ADP + FMN (R00549, EC 2.7.1.26). Catalysed by riboflavin kinase / FMN adenylyltransferase: ribF (LSL_0575).
FMN <=> FAD. ATP + FMN <=> Diphosphate + FAD (R00161, EC 2.7.7.2). Catalysed by riboflavin kinase / FMN adenylyltransferase: ribF.
1,4-Dihydroxy-2-naphthoate + all-trans-Polyprenyl diphosphate <=> Demethylmenaquinol. all-trans-Polyprenyl diphosphate + 1,4-Dihydroxy-2-naphthoate <=> Demethylmenaquinol + Diphosphate + CO2 (R10757, EC 2.5.1.74). Catalysed by 1,4-dihydroxy-2-naphthoate polyprenyltransferase: menA (LSL_1027).
D-Fructose 6-phosphate <=> D-Mannose 6-phosphate. D-Mannose 6-phosphate <=> D-Fructose 6-phosphate (R00772, EC 5.3.1.8). Catalysed by mannose-6-phosphate isomerase: manA (LSL_1613).
D-Glyceraldehyde 3-phosphate + Pyruvate <=> 1-Deoxy-D-xylulose 5-phosphate. Pyruvate + D-Glyceraldehyde 3-phosphate <=> 1-Deoxy-D-xylulose 5-phosphate + CO2 (R05636, EC 2.2.1.7). Catalysed by 1-deoxy-D-xylulose-5-phosphate synthase: dxs (LSL_0209).
4-(Cytidine 5'-diphospho)-2-C-methyl-D-erythritol <=> 2-Phospho-4-(cytidine 5'-diphospho)-2-C-methyl-D-erythritol. 4-(Cytidine 5'-diphospho)-2-C-methyl-D-erythritol + ATP <=> 2-Phospho-4-(cytidine 5'-diphospho)-2-C-methyl-D-erythritol + ADP (R05634, EC 2.7.1.148). Catalysed by 4-diphosphocytidyl-2-C-methyl-D-erythritol kinase: ispE (LSL_0234).
Anthraniloyl-CoA <=> 2-Methylquinolin-4-ol. Anthraniloyl-CoA + 2 Malonyl-CoA <=> 2-Methylquinolin-4-ol + 3 CO2 + 3 CoA (R12049, EC 2.3.1.-). Catalysed by acyl carrier protein: acpP (LSL_0452), acpP (LSL_0624).
L-Methionine <=> S-Adenosyl-L-methionine. Orthophosphate + Diphosphate + S-Adenosyl-L-methionine <=> ATP + L-Methionine + H2O (R00177, EC 2.5.1.6). Catalysed by S-adenosylmethionine synthetase: metK (LSL_0441).
3-Dehydroquinate <=> 3-Dehydroshikimate. 3-Dehydroquinate <=> 3-Dehydroshikimate + H2O (R03084, EC 4.2.1.10). Catalysed by 3-dehydroquinate dehydratase I: aroD (LSL_1796).
2-Dehydropantoate <=> (R)-Pantoate. (R)-Pantoate + NADP+ <=> 2-Dehydropantoate + NADPH + H+ (R02472, EC 1.1.1.169). Catalysed by 2-dehydropantoate 2-reductase: apbA (LSL_1365).
L-Glutamate + L-Cysteine => gamma-L-Glutamyl-L-cysteine. ATP + L-Glutamate + L-Cysteine <=> ADP + Orthophosphate + gamma-L-Glutamyl-L-cysteine (R00894, EC 6.3.2.2). Catalysed by glutamate---cysteine ligase: gshA (LSL_0057).
trans,trans-Farnesyl diphosphate <=> di-trans,poly-cis-Undecaprenyl diphosphate. trans,trans-Farnesyl diphosphate + 8 Isopentenyl diphosphate <=> di-trans,poly-cis-Undecaprenyl diphosphate + 8 Diphosphate (R06447, EC 2.5.1.31). Catalysed by undecaprenyl diphosphate synthase: uppS (LSL_0563).
Acyl-carrier protein + Malonyl-CoA <=> Malonyl-[acyl-carrier protein]. Malonyl-CoA + Acyl-carrier protein <=> CoA + Malonyl-[acyl-carrier protein] (R01626, EC 2.3.1.39). Catalysed by [acyl-carrier-protein] S-malonyltransferase: fabD (LSL_0453).
Acetyl-CoA <=> Malonyl-CoA. ATP + Acetyl-CoA + HCO3- <=> ADP + Orthophosphate + Malonyl-CoA (R00742, EC 6.4.1.2). Catalysed by acetyl-CoA carboxylase, biotin carboxylase subunit: accC (LSL_0458); acetyl-CoA carboxylase carboxyl transferase subunit alpha: accA (LSL_0460); acetyl-CoA carboxylase carboxyl transferase subunit beta: accD (LSL_0459); acetyl-CoA carboxylase biotin carboxyl carrier protein: accB (LSL_0456).
Malonyl-CoA <=> Dodecanoyl-[acyl-carrier protein]. Malonyl-CoA + Acetyl-CoA <=> Dodecanoyl-[acyl-carrier protein] (R11671). Catalysed by 3-oxoacyl-[acyl-carrier protein] reductase: LSL_0148, fabG (LSL_0454), fabG (LSL_1133), LSL_1468; enoyl-[acyl-carrier protein] reductase I: fabI (LSL_0461); [acyl-carrier-protein] S-malonyltransferase: fabD.
Oxaloacetate <=> Phosphoenolpyruvate. ATP + Oxaloacetate <=> ADP + Phosphoenolpyruvate + CO2 (R00341, EC 4.1.1.49). Catalysed by phosphoenolpyruvate carboxykinase (ATP): pckA (LSL_0395).
Phosphoenolpyruvate + Glycerone <=> Pyruvate + Glycerone phosphate (R01012, EC 2.7.1.121). Catalysed by phosphoenolpyruvate---glycerone phosphotransferase subunit DhaK: dAK (LSL_1633).
Pyruvate <=> Phosphoenolpyruvate. ATP + Pyruvate <=> ADP + Phosphoenolpyruvate (R00200, EC 2.7.1.40). Catalysed by pyruvate kinase: pykF (LSL_0867).
Pyruvate <=> Acetyl-CoA. Pyruvate + CoA + NAD+ <=> Acetyl-CoA + CO2 + NADH + H+ (R00209, EC 1.2.1.104). Catalysed by pyruvate dehydrogenase E1 component subunit alpha: acoA (LSL_0153); pyruvate dehydrogenase E1 component subunit beta: acoB (LSL_0154); dihydrolipoyl dehydrogenase: lpd; pyruvate dehydrogenase E2 component (dihydrolipoyllysine-residue acetyltransferase): aceF (LSL_0155).
Dimethylallyl diphosphate <=> tRNA containing 6-isopentenyladenosine. Dimethylallyl diphosphate + tRNA adenine <=> Diphosphate + tRNA containing 6-isopentenyladenosine (R01122, EC 2.5.1.75). Catalysed by tRNA dimethylallyltransferase: miaA (LSL_0555).
Menaquinone <=> Menaquinol. Menaquinone + H+ + NADH <=> Menaquinol + NAD+ (R02964, EC 1.6.5.2). Catalysed by NAD(P)H dehydrogenase (quinone): LSL_0973.
Phylloquinol <=> Phylloquinone. Phylloquinone + NADH + H+ <=> Phylloquinol + NAD+ (R03816, EC 1.6.5.2). Catalysed by NAD(P)H dehydrogenase (quinone): LSL_0973.
(S)-2-Acetolactate <=> (R)-Acetoin. (S)-2-Acetolactate <=> (R)-Acetoin + CO2 (R02948, EC 4.1.1.5). Catalysed by acetolactate decarboxylase: alsD (LSL_0187).
2-Oxoglutarate <=> Succinyl-CoA. 2-Oxoglutarate + CoA + NAD+ <=> Succinyl-CoA + CO2 + NADH + H+ (R08549, EC 1.2.1.105). Catalysed by dihydrolipoyl dehydrogenase: lpd.
L-Glutamate <=> L-Glutamyl 5-phosphate. ATP + L-Glutamate <=> ADP + L-Glutamyl 5-phosphate (R00239, EC 2.7.2.11). Catalysed by glutamate 5-kinase: proB (LSL_1612).
3-Phospho-D-glycerate <=> 3-Phospho-D-glyceroyl phosphate. ATP + 3-Phospho-D-glycerate <=> ADP + 3-Phospho-D-glyceroyl phosphate (R01512, EC 2.7.2.3). Catalysed by phosphoglycerate kinase: pgk (LSL_1165).
3-Phospho-D-glycerate <=> 3-Phosphonooxypyruvate. 3-Phospho-D-glycerate + NAD+ <=> 3-Phosphonooxypyruvate + NADH + H+ (R01513, EC 1.1.1.95). Catalysed by D-3-phosphoglycerate dehydrogenase / 2-oxoglutarate reductase: serA (LSL_0092).
L-Serine <=> Pyruvate. L-Serine <=> Pyruvate + Ammonia (R00220, EC 4.3.1.17). Catalysed by L-serine dehydratase: sdaA (LSL_1931), sdaB (LSL_1932).
O-Phospho-L-serine <=> 3-Phosphonooxypyruvate. O-Phospho-L-serine + 2-Oxoglutarate <=> 3-Phosphonooxypyruvate + L-Glutamate (R04173, EC 2.6.1.52). Catalysed by phosphoserine aminotransferase: serC (LSL_0091).
L-Cystathionine <=> L-Homocysteine. L-Cystathionine + H2O <=> L-Homocysteine + Ammonia + Pyruvate (R01286, EC 4.4.1.13). Catalysed by cysteine-S-conjugate beta-lyase: metC (LSL_0027); cysteine-S-conjugate beta-lyase: LSL_0204, LSL_1499.
2-Oxo-5-methylthiopentanoic acid <=> Homomethionine. 2-Oxo-5-methylthiopentanoic acid + L-Amino acid <=> Homomethionine + 2-Oxo acid (R08622, EC 2.6.1.-). Catalysed by branched-chain amino acid aminotransferase: ilvE.
L-Homocysteine <=> L-Methionine. S-Methyl-L-methionine + L-Homocysteine <=> 2 L-Methionine (R11063, EC 2.1.1.10). Catalysed by homocysteine S-methyltransferase: LSL_1692.
D-Glycerate <=> 2-Phospho-D-glycerate. D-Glycerate + ATP <=> 2-Phospho-D-glycerate + ADP (R08572, EC 2.7.1.165). Catalysed by glycerate 2-kinase: LSL_1707.
2-Phospho-D-glycerate <=> Phosphoenolpyruvate. 2-Phospho-D-glycerate <=> Phosphoenolpyruvate + H2O (R00658, EC 4.2.1.11). Catalysed by enolase 1/2/3: eno (LSL_1163).
2-Phospho-D-glycerate <=> 3-Phospho-D-glycerate (R01518, EC 5.4.2.11). Catalysed by 2,3-bisphosphoglycerate-dependent phosphoglycerate mutase: gpmA (LSL_1255), gpmA (LSL_1498).
Ammonia <=> L-Glutamine. L-Glutamine + H2O <=> L-Glutamate + Ammonia (R00256, EC 3.5.1.2, 6.3.5.5). Catalysed by carbamoyl-phosphate synthase large subunit: carB; carbamoyl-phosphate synthase small subunit: carA; phosphoribosylformylglycinamidine synthase subunit PurQ / glutaminase: purQ (LSL_0665).
L-Proline <=> (S)-1-Pyrroline-5-carboxylate. L-Proline + NAD+ <=> (S)-1-Pyrroline-5-carboxylate + NADH + H+ (R01248, EC 1.5.1.2). Catalysed by pyrroline-5-carboxylate reductase: proC (LSL_1264).
L-Proline <=> (S)-1-Pyrroline-5-carboxylate. L-Proline + NADP+ <=> (S)-1-Pyrroline-5-carboxylate + NADPH + H+ (R01251, EC 1.5.1.2). Catalysed by pyrroline-5-carboxylate reductase: proC.
ATP + Glycerol <=> ADP + sn-Glycerol 3-phosphate (R00847, EC 2.7.1.30). Catalysed by glycerol kinase: glpK (LSL_0110).
Phosphatidate <=> CDP-diacylglycerol. CTP + Phosphatidate <=> Diphosphate + CDP-diacylglycerol (R01799, EC 2.7.7.41). Catalysed by phosphatidate cytidylyltransferase: cdsA (LSL_0564).
Phosphatidate <=> 1-Acyl-sn-glycerol 3-phosphate. Phosphatidate + CoA <=> 1-Acyl-sn-glycerol 3-phosphate + Acyl-CoA (R02241, EC 2.3.1.51). Catalysed by 1-acyl-sn-glycerol-3-phosphate acyltransferase: plsC (LSL_0508).
1,2-Diacyl-sn-glycerol <=> Phosphatidate. ATP + 1,2-Diacyl-sn-glycerol <=> ADP + Phosphatidate (R02240, EC 2.7.1.107). Catalysed by diacylglycerol kinase (ATP): LSL_1343.
ADP <=> ATP. ATP + NDP <=> ADP + Nucleoside triphosphate (R00331, EC 2.7.4.6). Catalysed by nucleoside-diphosphate kinase: ndk (LSL_1936).
L-Glutamate 5-semialdehyde <=> L-Glutamyl 5-phosphate. L-Glutamate 5-semialdehyde + Orthophosphate + NADP+ <=> L-Glutamyl 5-phosphate + NADPH + H+ (R03313, EC 1.2.1.41). Catalysed by glutamate-5-semialdehyde dehydrogenase: proA (LSL_1611).
L-Ornithine <=> Putrescine. L-Ornithine <=> Putrescine + CO2 (R00670, EC 4.1.1.17). Catalysed by ornithine decarboxylase: LSL_0138.
sn-Glycerol 3-phosphate <=> Glycerone phosphate. sn-Glycerol 3-phosphate + NAD+ <=> Glycerone phosphate + NADH + H+ (R00842, EC 1.1.1.94). Catalysed by glycerol-3-phosphate dehydrogenase (NAD(P)+): gpsA (LSL_0372).
sn-Glycerol 3-phosphate <=> Glycerone phosphate. sn-Glycerol 3-phosphate + NADP+ <=> Glycerone phosphate + NADPH + H+ (R00844, EC 1.1.1.94). Catalysed by glycerol-3-phosphate dehydrogenase (NAD(P)+): gpsA.
sn-Glycerol 3-phosphate <=> Glycerone phosphate. sn-Glycerol 3-phosphate + Oxygen <=> Glycerone phosphate + Hydrogen peroxide (R00846, EC 1.1.3.21). Catalysed by alpha-glycerophosphate oxidase: glpO (LSL_0111).
sn-Glycerol 3-phosphate <=> 1-Acyl-sn-glycerol 3-phosphate. Acyl phosphate + sn-Glycerol 3-phosphate <=> 1-Acyl-sn-glycerol 3-phosphate + Orthophosphate (R12241, EC 2.3.1.275). Catalysed by acyl phosphate:glycerol-3-phosphate acyltransferase: LSL_0870.
D-Ribulose 5-phosphate <=> D-Xylulose 5-phosphate (R01529, EC 5.1.3.1). Catalysed by ribulose-phosphate 3-epimerase: rpe (LSL_1807), rpe (LSL_1948).
D-Fructose 6-phosphate <=> D-Fructose 1,6-bisphosphate. ATP + D-Fructose 6-phosphate <=> ADP + D-Fructose 1,6-bisphosphate (R00756, EC 2.7.1.11). Catalysed by 6-phosphofructokinase 1: pfkA (LSL_0866).
D-Fructose 1,6-bisphosphate <=> Glycerone phosphate + D-Glyceraldehyde 3-phosphate (R01068, EC 4.1.2.13). Catalysed by fructose-bisphosphate aldolase, class II: fba (LSL_0406).
D-Glyceraldehyde 3-phosphate <=> Glycerone phosphate (R01015, EC 5.3.1.1). Catalysed by triosephosphate isomerase (TIM): tpiA (LSL_1164).
D-Glyceraldehyde 3-phosphate <=> 3-Phospho-D-glyceroyl phosphate. D-Glyceraldehyde 3-phosphate + Orthophosphate + NAD+ <=> 3-Phospho-D-glyceroyl phosphate + NADH + H+ (R01061, EC 1.2.1.12). Catalysed by glyceraldehyde 3-phosphate dehydrogenase (phosphorylating): gapA (LSL_1166).
D-Glyceraldehyde 3-phosphate + D-Fructose 6-phosphate <=> D-Erythrose 4-phosphate + D-Xylulose 5-phosphate. D-Fructose 6-phosphate + D-Glyceraldehyde 3-phosphate <=> D-Erythrose 4-phosphate + D-Xylulose 5-phosphate (R01067, EC 2.2.1.1). Catalysed by transketolase: tktA (LSL_1946).
D-Glyceraldehyde 3-phosphate + Sedoheptulose 7-phosphate <=> D-Xylulose 5-phosphate + D-Ribose 5-phosphate. Sedoheptulose 7-phosphate + D-Glyceraldehyde 3-phosphate <=> D-Ribose 5-phosphate + D-Xylulose 5-phosphate (R01641, EC 2.2.1.1). Catalysed by transketolase: tktA.
D-Ribose 5-phosphate <=> 5-Phospho-alpha-D-ribose 1-diphosphate. ATP + D-Ribose 5-phosphate <=> AMP + 5-Phospho-alpha-D-ribose 1-diphosphate (R01049, EC 2.7.6.1). Catalysed by ribose-phosphate pyrophosphokinase: prsA (LSL_0318), prsA (LSL_1610).
D-Ribose 5-phosphate <=> D-Ribulose 5-phosphate (R01056, EC 5.3.1.6). Catalysed by ribose 5-phosphate isomerase A: rpiA (LSL_1439), rpiA (LSL_1806).
D-Glyceraldehyde 3-phosphate + Sedoheptulose 7-phosphate <=> D-Erythrose 4-phosphate + D-Fructose 6-phosphate. Sedoheptulose 7-phosphate + D-Glyceraldehyde 3-phosphate <=> D-Erythrose 4-phosphate + D-Fructose 6-phosphate (R08575, EC 2.2.1.2). Catalysed by transaldolase: mipB (LSL_1947).
D-Fructose 6-phosphate <=> D-Fructose 1,6-bisphosphate. D-Fructose 1,6-bisphosphate + H2O <=> D-Fructose 6-phosphate + Orthophosphate (R00762, EC 3.1.3.11). Catalysed by fructose-1,6-bisphosphatase III: LSL_1903.
2-Oxoadipate <=> Glutaryl-CoA. 2-Oxoadipate + CoA + NAD+ <=> Glutaryl-CoA + CO2 + NADH + H+ (R01933, EC 1.2.1.-). Catalysed by dihydrolipoyl dehydrogenase: lpd.
2,3,4,5-Tetrahydrodipicolinate <=> N-Acetyl-L-2-amino-6-oxopimelate. 2,3,4,5-Tetrahydrodipicolinate + Acetyl-CoA + H2O <=> N-Acetyl-L-2-amino-6-oxopimelate + CoA (R04364, EC 2.3.1.89). Catalysed by tetrahydrodipicolinate N-acetyltransferase: LSL_0468.
(S)-Malate <=> Fumarate. (S)-Malate <=> Fumarate + H2O (R01082, EC 4.2.1.2). Catalysed by fumarate hydratase, class II: fumC (LSL_1327).
D-Glucose 1-phosphate <=> alpha-D-Glucose 6-phosphate (R00959, EC 5.4.2.2). Catalysed by phosphoglucomutase: glmM (LSL_1176).
alpha-D-Glucose 6-phosphate <=> beta-D-Glucose 6-phosphate (R02739, EC 5.3.1.9). Catalysed by glucose-6-phosphate isomerase: pgi (LSL_0464).
beta-D-Glucose 6-phosphate <=> D-Glucono-1,5-lactone 6-phosphate. beta-D-Glucose 6-phosphate + NADP+ <=> D-Glucono-1,5-lactone 6-phosphate + NADPH + H+ (R02736, EC 1.1.1.363, 1.1.1.49). Catalysed by glucose-6-phosphate 1-dehydrogenase: zwf (LSL_0462).
D-Glucono-1,5-lactone 6-phosphate <=> 6-Phospho-D-gluconate. D-Glucono-1,5-lactone 6-phosphate + H2O <=> 6-Phospho-D-gluconate (R02035, EC 3.1.1.31). Catalysed by 6-phosphogluconolactonase: LSL_1142.
6-Phospho-D-gluconate <=> D-Ribulose 5-phosphate. 6-Phospho-D-gluconate + NADP+ <=> D-Ribulose 5-phosphate + CO2 + NADPH + H+ (R01528, EC 1.1.1.44). Catalysed by 6-phosphogluconate dehydrogenase: gnd (LSL_0645).
6-Phospho-D-gluconate <=> D-Ribulose 5-phosphate. 6-Phospho-D-gluconate + NAD+ <=> D-Ribulose 5-phosphate + CO2 + NADH + H+ (R10221, EC 1.1.1.343). Catalysed by 6-phosphogluconate dehydrogenase: gnd.
beta-D-Glucose 6-phosphate <=> D-Glucono-1,5-lactone 6-phosphate. beta-D-Glucose 6-phosphate + NAD+ <=> D-Glucono-1,5-lactone 6-phosphate + NADH + H+ (R10907, EC 1.1.1.363). Catalysed by glucose-6-phosphate 1-dehydrogenase: zwf.
alpha-D-Glucose 6-phosphate <=> beta-D-Fructose 6-phosphate (R02740, EC 5.3.1.9). Catalysed by glucose-6-phosphate isomerase: pgi.
alpha-D-Glucose 6-phosphate <=> D-Fructose 6-phosphate (R13199, EC 5.3.1.9). Catalysed by glucose-6-phosphate isomerase: pgi.
D-Glucose 1-phosphate <=> D-Glucose 6-phosphate (R08639, EC 5.4.2.2). Catalysed by phosphoglucomutase: glmM.
D-Glucose 6-phosphate <=> D-Glucose. ATP + D-Glucose <=> ADP + D-Glucose 6-phosphate (R00299, EC 2.7.1.2). Catalysed by glucokinase: LSL_0552.
D-Glucose 6-phosphate <=> D-Fructose 6-phosphate (R00771, EC 5.3.1.9). Catalysed by glucose-6-phosphate isomerase: pgi.
1D-myo-Inositol 3-phosphate <=> myo-Inositol. 1D-myo-Inositol 3-phosphate + H2O <=> myo-Inositol + Orthophosphate (R01187, EC 3.1.3.25). Catalysed by myo-inositol-1(or 4)-monophosphatase: LSL_0652.
Starch <=> D-Glucose 1-phosphate. Starch + Orthophosphate <=> Amylose + D-Glucose 1-phosphate (R02111, EC 2.4.1.1). Catalysed by glycogen phosphorylase: glgP (LSL_1290).
Starch <=> Maltose + Dextrin. Starch <=> Dextrin + Maltose (R02112, EC 3.2.1.133). Catalysed by cyclomaltodextrinase / maltogenic alpha-amylase / neopullulanase: amyB (LSL_0067), amyA (LSL_1289), LSL_1295.
Maltodextrin <=> Maltose. Maltodextrin + H2O <=> Maltose (R11262, EC 3.2.1.133). Catalysed by cyclomaltodextrinase / maltogenic alpha-amylase / neopullulanase: amyB, amyA, LSL_1295.
Aminofructose 6-phosphate <=> Iminoerythrose 4-phosphate. Aminofructose 6-phosphate + D-Ribose 5-phosphate <=> Iminoerythrose 4-phosphate + Sedoheptulose 7-phosphate (R06590, EC 2.2.1.1). Catalysed by transketolase: tktA.
AMP <=> ADP. ATP + AMP <=> 2 ADP (R00127, EC 2.7.4.3). Catalysed by adenylate kinase: adk (LSL_1414).
IMP <=> 1-(5'-Phosphoribosyl)-5-formamido-4-imidazolecarboxamide. IMP + H2O <=> 1-(5'-Phosphoribosyl)-5-formamido-4-imidazolecarboxamide (R01127, EC 3.5.4.10). Catalysed by phosphoribosylaminoimidazolecarboxamide formyltransferase / IMP cyclohydrolase: purH (LSL_0670).
IMP <=> Xanthosine 5'-phosphate. IMP + NAD+ + H2O <=> Xanthosine 5'-phosphate + NADH + H+ (R01130, EC 1.1.1.205). Catalysed by IMP dehydrogenase: guaB (LSL_1452).
Xanthosine 5'-phosphate <=> Xanthine. Xanthosine 5'-phosphate + Diphosphate <=> Xanthine + 5-Phospho-alpha-D-ribose 1-diphosphate (R02142, EC 2.4.2.22, 2.4.2.8). Catalysed by hypoxanthine phosphoribosyltransferase: hpt (LSL_1354); xanthine phosphoribosyltransferase: xpt (LSL_1309).
L-Asparagine <=> L-Aspartate. ATP + L-Aspartate + Ammonia <=> AMP + Diphosphate + L-Asparagine (R00483, EC 6.3.1.1). Catalysed by aspartate--ammonia ligase: asnA (LSL_1033).
L-Asparagine <=> L-Aspartate. L-Asparagine + H2O <=> L-Aspartate + Ammonia (R00485, EC 3.5.1.1). Catalysed by L-asparaginase: ansB (LSL_1219).
L-Asparagine <=> L-Aspartate. ATP + L-Aspartate + L-Glutamine + H2O <=> AMP + Diphosphate + L-Asparagine + L-Glutamate (R00578, EC 6.3.5.4). Catalysed by asparagine synthase (glutamine-hydrolysing): asnB (LSL_0012).
(S)-Lactate <=> Pyruvate. (S)-Lactate + NAD+ <=> Pyruvate + NADH + H+ (R00703, EC 1.1.1.27). Catalysed by L-lactate dehydrogenase: LSL_0650, ldh (LSL_1362), LSL_1600.
Ethanol <=> Acetaldehyde. Ethanol + NAD+ <=> Acetaldehyde + NADH + H+ (R00754, EC 1.1.1.1). Catalysed by acetaldehyde dehydrogenase / alcohol dehydrogenase: LSL_1901.
5-Phosphoribosylamine <=> 5-Phospho-alpha-D-ribose 1-diphosphate. 5-Phosphoribosylamine + Diphosphate + L-Glutamate <=> L-Glutamine + 5-Phospho-alpha-D-ribose 1-diphosphate + H2O (R01072, EC 2.4.2.14). Catalysed by amidophosphoribosyltransferase: purF (LSL_0667).
L-Leucine <=> 4-Methyl-2-oxopentanoate. L-Leucine + 2-Oxoglutarate <=> 4-Methyl-2-oxopentanoate + L-Glutamate (R01090, EC 2.6.1.42). Catalysed by branched-chain amino acid aminotransferase: ilvE.
alpha-D-Glucose <=> beta-D-Glucose (R01602, EC 5.1.3.3). Catalysed by aldose 1-epimerase: galM (LSL_1281), galM (LSL_1503).
beta-D-Glucose <=> beta-D-Glucose 6-phosphate. ATP + beta-D-Glucose <=> ADP + beta-D-Glucose 6-phosphate (R01600, EC 2.7.1.2). Catalysed by glucokinase: LSL_0552.
Apo-[acyl-carrier protein] <=> Acyl-carrier protein. CoA + Apo-[acyl-carrier protein] <=> Adenosine 3',5'-bisphosphate + Acyl-carrier protein (R01625, EC 2.7.8.7). Catalysed by holo-[acyl-carrier protein] synthase: acpS (LSL_0357).
alpha-D-Glucose <=> alpha-D-Glucose 6-phosphate. ATP + alpha-D-Glucose <=> ADP + alpha-D-Glucose 6-phosphate (R01786, EC 2.7.1.2). Catalysed by glucokinase: LSL_0552.
N6-Acetyl-LL-2,6-diaminoheptanedioate <=> LL-2,6-Diaminoheptanedioate. N6-Acetyl-LL-2,6-diaminoheptanedioate + H2O <=> Acetate + LL-2,6-Diaminoheptanedioate (R02733, EC 3.5.1.47). Catalysed by N-acetyldiaminopimelate deacetylase: LSL_0469.
5-Phosphoribosylamine <=> 5'-Phosphoribosylglycinamide. ATP + 5-Phosphoribosylamine + Glycine <=> ADP + Orthophosphate + 5'-Phosphoribosylglycinamide (R04144, EC 6.3.4.13). Catalysed by phosphoribosylamine---glycine ligase: purD (LSL_0671).
5'-Phosphoribosylglycinamide <=> 5'-Phosphoribosyl-N-formylglycinamide. 10-Formyltetrahydrofolate + 5'-Phosphoribosylglycinamide <=> Tetrahydrofolate + 5'-Phosphoribosyl-N-formylglycinamide (R04325, EC 2.1.2.2). Catalysed by phosphoribosylglycinamide formyltransferase 1: purN (LSL_0669).
5'-Phosphoribosyl-N-formylglycinamide <=> 2-(Formamido)-N1-(5'-phosphoribosyl)acetamidine. ATP + 5'-Phosphoribosyl-N-formylglycinamide + L-Glutamine + H2O <=> ADP + Orthophosphate + 2-(Formamido)-N1-(5'-phosphoribosyl)acetamidine + L-Glutamate (R04463, EC 6.3.5.3). Catalysed by phosphoribosylformylglycinamidine synthase subunit PurS: purS (LSL_0664); phosphoribosylformylglycinamidine synthase subunit PurQ / glutaminase: purQ; phosphoribosylformylglycinamidine synthase subunit PurL: purL (LSL_0666).
2-(Formamido)-N1-(5'-phosphoribosyl)acetamidine <=> Aminoimidazole ribotide. ATP + 2-(Formamido)-N1-(5'-phosphoribosyl)acetamidine <=> ADP + Orthophosphate + Aminoimidazole ribotide (R04208, EC 6.3.3.1). Catalysed by phosphoribosylformylglycinamidine cyclo-ligase: purM (LSL_0668).
Aminoimidazole ribotide <=> 5-Carboxyamino-1-(5-phospho-D-ribosyl)imidazole. ATP + Aminoimidazole ribotide + HCO3- <=> ADP + Orthophosphate + 5-Carboxyamino-1-(5-phospho-D-ribosyl)imidazole (R07404, EC 6.3.4.18). Catalysed by 5-(carboxyamino)imidazole ribonucleotide synthase: purK (LSL_0516), purK (LSL_1350).
5-Carboxyamino-1-(5-phospho-D-ribosyl)imidazole <=> 1-(5-Phospho-D-ribosyl)-5-amino-4-imidazolecarboxylate (R07405, EC 5.4.99.18). Catalysed by 5-(carboxyamino)imidazole ribonucleotide mutase: purE (LSL_0515).
1-(5-Phospho-D-ribosyl)-5-amino-4-imidazolecarboxylate <=> 1-(5'-Phosphoribosyl)-5-amino-4-(N-succinocarboxamide)-imidazole. ATP + 1-(5-Phospho-D-ribosyl)-5-amino-4-imidazolecarboxylate + L-Aspartate <=> ADP + Orthophosphate + 1-(5'-Phosphoribosyl)-5-amino-4-(N-succinocarboxamide)-imidazole (R04591, EC 6.3.2.6). Catalysed by phosphoribosylaminoimidazole-succinocarboxamide synthase: purC (LSL_0663).
1-(5'-Phosphoribosyl)-5-amino-4-(N-succinocarboxamide)-imidazole <=> 1-(5'-Phosphoribosyl)-5-amino-4-imidazolecarboxamide. 1-(5'-Phosphoribosyl)-5-amino-4-(N-succinocarboxamide)-imidazole <=> Fumarate + 1-(5'-Phosphoribosyl)-5-amino-4-imidazolecarboxamide (R04559, EC 4.3.2.2). Catalysed by adenylosuccinate lyase: purB (LSL_0517).
1-(5'-Phosphoribosyl)-5-amino-4-imidazolecarboxamide <=> 1-(5'-Phosphoribosyl)-5-formamido-4-imidazolecarboxamide. 10-Formyltetrahydrofolate + 1-(5'-Phosphoribosyl)-5-amino-4-imidazolecarboxamide <=> Tetrahydrofolate + 1-(5'-Phosphoribosyl)-5-formamido-4-imidazolecarboxamide (R04560, EC 2.1.2.3). Catalysed by phosphoribosylaminoimidazolecarboxamide formyltransferase / IMP cyclohydrolase: purH.
N6-Acetyl-LL-2,6-diaminoheptanedioate <=> N-Acetyl-L-2-amino-6-oxopimelate. N6-Acetyl-LL-2,6-diaminoheptanedioate + 2-Oxoglutarate <=> N-Acetyl-L-2-amino-6-oxopimelate + L-Glutamate (R04467, EC 2.6.1.-). Catalysed by aminotransferase: araT (LSL_0307), araT (LSL_0835).
Links Sinigrin and Sinigrin-6-phosphate. Sinigrin + Protein N(pi)-phospho-L-histidine <=> Sinigrin-6-phosphate + Protein histidine (R13791, EC 2.7.1.-). Catalysed by beta-glucoside PTS system EIICBA component: treB (LSL_1512).
UDP-glucose <=> D-Glucose 1-phosphate. UTP + D-Glucose 1-phosphate <=> Diphosphate + UDP-glucose (R00289, EC 2.7.7.9). Catalysed by UTP--glucose-1-phosphate uridylyltransferase: galU (LSL_1268).
D-Fructose <=> D-Fructose 6-phosphate. ATP + D-Fructose <=> ADP + D-Fructose 6-phosphate (R00760, EC 2.7.1.4). Catalysed by fructokinase: LSL_1461.
Sucrose <=> D-Fructose. Sucrose + H2O <=> D-Fructose + D-Glucose (R00801, EC 3.2.1.26). Catalysed by beta-fructofuranosidase: scrB (LSL_0065).
Enzyme N6-(dihydrolipoyl)lysine + NAD+ <=> Enzyme N6-(lipoyl)lysine + NADH + H+ (R07618, EC 1.8.1.4). Catalysed by dihydrolipoyl dehydrogenase: lpd.

Other genes on the map
plsX (LSL_0623): Fatty acid/phospholipid synthesis protein [K03621; EC 2.3.1.274]

Modules complete in this genome
Cysteine biosynthesis, serine => cysteine (M00021)
C10-C20 isoprenoid biosynthesis, bacteria (M00364)
Threonine biosynthesis, aspartate => homoserine => threonine (M00018)
dTDP-L-Rha biosynthesis, Glc-1P => dTDP-L-Rha (M00793)
